bin9_IDBA_re-assembly_contigs.fa_assembly.RAST.mdl (vicru93/Community-scale-metabolic-modelling-in-AD): Glycerophospholipid metabolism
Organism: an organism or community that the file does not name
34 reactions and 11 genes.
The model file names no subsystems; reactions are grouped by the subsystem or pathway that their identifiers have in BiGG, VMH, KEGG or MetaCyc, so a group may be only a fragment of its pathway.

1. 1-tetradecanoyl-sn-glycerol 3-phosphate O-acyltransferase (n-C14:0), EC 2.3.1.51
   H+ + Myristoyl-ACP + 1-tetradecanoyl-sn-glycerol 3-phosphate → ACP + 1,2-ditetradecanoyl-sn-glycerol 3-phosphate  (cytosol)
   Genes: bin9_IDBA_re-assembly_contigs.fa_assembly.RAST.CDS.1845 or (bin9_IDBA_re-assembly_contigs.fa_assembly.RAST.CDS.1803_mRNA and bin9_IDBA_re-assembly_contigs.fa_assembly.RAST.CDS.1803)

2. CDP-diacylglycerol synthetase (n-C14:0), EC 2.7.7.41
   CTP + 1,2-ditetradecanoyl-sn-glycerol 3-phosphate → PPi + H+ + CDP-1,2-ditetradecanoylglycerol  (cytosol)
   Genes: bin9_IDBA_re-assembly_contigs.fa_assembly.RAST.CDS.1405_mRNA and bin9_IDBA_re-assembly_contigs.fa_assembly.RAST.CDS.1405

3. Phosphatidylglycerol synthase (n-C14:0), EC 2.7.8.5
   Glycerol-3-phosphate + CDP-1,2-ditetradecanoylglycerol ⇌ CMP + Phosphatidylglycerophosphate ditetradecanoyl  (cytosol)
   Genes: bin9_IDBA_re-assembly_contigs.fa_assembly.RAST.CDS.3 and bin9_IDBA_re-assembly_contigs.fa_assembly.RAST.CDS.3_mRNA

4. Glycerophosphodiester phosphodiesterase (Glycerophosphoglycerol), EC 3.1.4.46
   H2O + Glycerophosphoglycerol → H+ + Glycerol-3-phosphate + Glycerol  (cytosol)
   Genes: bin9_IDBA_re-assembly_contigs.fa_assembly.RAST.CDS.1022_mRNA and bin9_IDBA_re-assembly_contigs.fa_assembly.RAST.CDS.1022

5. Phosphatidylglycerol synthase (n-C16:0), EC 2.7.8.5
   Glycerol-3-phosphate + CDP-1,2-dihexadecanoylglycerol ⇌ CMP + Phosphatidylglycerophosphate dihexadecanoyl  (cytosol)
   Genes: bin9_IDBA_re-assembly_contigs.fa_assembly.RAST.CDS.3 and bin9_IDBA_re-assembly_contigs.fa_assembly.RAST.CDS.3_mRNA

6. Phosphatidylglycerol synthase (n-C18:1), EC 2.7.8.5
   Glycerol-3-phosphate + CDP-1,2-dioctadec-11-enoylglycerol ⇌ CMP + Phosphatidylglycerophosphate dioctadec-11-enoyl  (cytosol)
   Genes: bin9_IDBA_re-assembly_contigs.fa_assembly.RAST.CDS.3 and bin9_IDBA_re-assembly_contigs.fa_assembly.RAST.CDS.3_mRNA

7. glycerol-3-phosphate acyltransferase (C12:0), EC 2.3.1.15
   Glycerol-3-phosphate + Dodecanoyl-ACP → ACP + 1-dodecanoyl-sn-glycerol 3-phosphate  (cytosol)
   Genes: bin9_IDBA_re-assembly_contigs.fa_assembly.RAST.CDS.403_mRNA and bin9_IDBA_re-assembly_contigs.fa_assembly.RAST.CDS.403

8. 1-tetradecanoyl-sn-glycerol 3-phosphate O-acyltransferase (n-C12:0), EC 2.3.1.51
   H+ + Dodecanoyl-ACP + 1-dodecanoyl-sn-glycerol 3-phosphate → ACP + 1,2-didodecanoyl-sn-glycerol 3-phosphate  (cytosol)
   Genes: bin9_IDBA_re-assembly_contigs.fa_assembly.RAST.CDS.1845

9. CDP-diacylglycerol synthetase (n-C12:0), EC 2.7.7.41
   CTP + 1,2-didodecanoyl-sn-glycerol 3-phosphate → PPi + H+ + CDP-1,2-didodecanoylglycerol  (cytosol)
   Genes: bin9_IDBA_re-assembly_contigs.fa_assembly.RAST.CDS.1405_mRNA and bin9_IDBA_re-assembly_contigs.fa_assembly.RAST.CDS.1405

10. Phosphatidylglycerol synthase (n-C12:0), EC 2.7.8.5
   Glycerol-3-phosphate + CDP-1,2-didodecanoylglycerol ⇌ CMP + Phosphatidylglycerophosphate didodecanoyl  (cytosol)
   Genes: bin9_IDBA_re-assembly_contigs.fa_assembly.RAST.CDS.3 and bin9_IDBA_re-assembly_contigs.fa_assembly.RAST.CDS.3_mRNA

11. Phosphatidylglycerol synthase (n-C18:0), EC 2.7.8.5
   Glycerol-3-phosphate + CDP-1,2-dioctadecanoylglycerol ⇌ CMP + Phosphatidylglycerophosphate dioctadecanoyl  (cytosol)
   Genes: bin9_IDBA_re-assembly_contigs.fa_assembly.RAST.CDS.3 and bin9_IDBA_re-assembly_contigs.fa_assembly.RAST.CDS.3_mRNA

12. phosphatidylglycerol phosphate phosphatase (n-C18:0), EC 3.1.3.27
   H2O + Phosphatidylglycerophosphate dioctadecanoyl → Phosphate + H+ + Phosphatidylglycerol dioctadecanoyl  (cytosol)

13. Phosphatidylglycerol synthase (n-C14:1), EC 2.7.8.5
   Glycerol-3-phosphate + CDP-1,2-ditetradec-7-enoylglycerol ⇌ CMP + Phosphatidylglycerophosphate ditetradec-7-enoyl  (cytosol)
   Genes: bin9_IDBA_re-assembly_contigs.fa_assembly.RAST.CDS.3 and bin9_IDBA_re-assembly_contigs.fa_assembly.RAST.CDS.3_mRNA

14. Glycerophosphodiester phosphodiesterase (Glycerophosphoserine), EC 3.1.4.46
   H2O + Glycerophosphoserine ⇌ L-Serine + H+ + Glycerol-3-phosphate  (cytosol)
   Genes: bin9_IDBA_re-assembly_contigs.fa_assembly.RAST.CDS.1022_mRNA and bin9_IDBA_re-assembly_contigs.fa_assembly.RAST.CDS.1022

15. Phosphatidylserine syntase (n-C18:0), EC 2.7.8.8
   L-Serine + CDP-1,2-dioctadecanoylglycerol → CMP + 2 H+ + phosphatidylserine dioctadecanoyl  (cytosol)

16. Phosphatidylserine decarboxylase (n-C18:0), EC 4.1.1.65
   phosphatidylserine dioctadecanoyl + 2 H+ → CO2 + phosphatidylethanolamine dioctadecanoyl  (cytosol)

17. glycerol-3-phosphate acyltransferase (C14:1), EC 2.3.1.15
   2 H+ + Glycerol-3-phosphate + Tetradecenoyl-ACP → ACP + 1-tetradec-7-enoyl-sn-glycerol 3-phosphate  (cytosol)
   Genes: bin9_IDBA_re-assembly_contigs.fa_assembly.RAST.CDS.403_mRNA and bin9_IDBA_re-assembly_contigs.fa_assembly.RAST.CDS.403

18. 1-tetradec-7-enoyl-sn-glycerol 3-phosphate O-acyltransferase (n-C14:1), EC 2.3.1.51
   H+ + Tetradecenoyl-ACP + 1-tetradec-7-enoyl-sn-glycerol 3-phosphate → ACP + 1,2-ditetradec-7-enoyl-sn-glycerol 3-phosphate  (cytosol)
   Genes: bin9_IDBA_re-assembly_contigs.fa_assembly.RAST.CDS.1845

19. CDP-diacylglycerol synthetase (n-C14:1), EC 2.7.7.41
   CTP + 1,2-ditetradec-7-enoyl-sn-glycerol 3-phosphate → PPi + H+ + CDP-1,2-ditetradec-7-enoylglycerol  (cytosol)
   Genes: bin9_IDBA_re-assembly_contigs.fa_assembly.RAST.CDS.1405_mRNA and bin9_IDBA_re-assembly_contigs.fa_assembly.RAST.CDS.1405

20. glycerol-3-phosphate acyltransferase (C16:0), EC 2.3.1.15
   2 H+ + Glycerol-3-phosphate + Palmitoyl-ACP → ACP + 1-hexadecanoyl-sn-glycerol 3-phosphate  (cytosol)
   Genes: bin9_IDBA_re-assembly_contigs.fa_assembly.RAST.CDS.403_mRNA and bin9_IDBA_re-assembly_contigs.fa_assembly.RAST.CDS.403

21. 1-hexadecanoyl-sn-glycerol 3-phosphate O-acyltransferase (n-C16:0), EC 2.3.1.51
   H+ + Palmitoyl-ACP + 1-hexadecanoyl-sn-glycerol 3-phosphate → ACP + 1,2-dihexadecanoyl-sn-glycerol 3-phosphate  (cytosol)
   Genes: bin9_IDBA_re-assembly_contigs.fa_assembly.RAST.CDS.1845

22. CDP-diacylglycerol synthetase (n-C16:0), EC 2.7.7.41
   CTP + 1,2-dihexadecanoyl-sn-glycerol 3-phosphate → PPi + H+ + CDP-1,2-dihexadecanoylglycerol  (cytosol)
   Genes: bin9_IDBA_re-assembly_contigs.fa_assembly.RAST.CDS.1405_mRNA and bin9_IDBA_re-assembly_contigs.fa_assembly.RAST.CDS.1405

23. Phosphatidylglycerol synthase (n-C16:1), EC 2.7.8.5
   Glycerol-3-phosphate + CDP-1,2-dihexadec-9-enoylglycerol ⇌ CMP + Phosphatidylglycerophosphate dihexadec-9-enoyl  (cytosol)
   Genes: bin9_IDBA_re-assembly_contigs.fa_assembly.RAST.CDS.3 and bin9_IDBA_re-assembly_contigs.fa_assembly.RAST.CDS.3_mRNA

24. CDPglycerol phosphoglycerohydrolase, EC 3.6.1.16
   CMP + 2 H+ + Glycerol-3-phosphate → H2O + CDPglycerol  (cytosol)

25. sn-Glycero-3-phosphocholine glycerophosphohydrolase, EC 3.1.4.2, 3.1.4.46
   H2O + Glycerophosphocholine → H+ + Glycerol-3-phosphate + Choline  (cytosol)
   Genes: bin9_IDBA_re-assembly_contigs.fa_assembly.RAST.CDS.1022_mRNA and bin9_IDBA_re-assembly_contigs.fa_assembly.RAST.CDS.1022

26. 1-octadec-7-enoyl-sn-glycerol 3-phosphate O-acyltransferase (n-C18:1), EC 2.3.1.51
   H+ + Octadecenoyl-ACP + 1-octadec-11-enoyl-sn-glycerol 3-phosphate → ACP + 1,2-dioctadec-11-enoyl-sn-glycerol 3-phosphate  (cytosol)
   Genes: bin9_IDBA_re-assembly_contigs.fa_assembly.RAST.CDS.1845 or (bin9_IDBA_re-assembly_contigs.fa_assembly.RAST.CDS.1803_mRNA and bin9_IDBA_re-assembly_contigs.fa_assembly.RAST.CDS.1803)

27. CDP-diacylglycerol synthetase (n-C18:1), EC 2.7.7.41
   CTP + 1,2-dioctadec-11-enoyl-sn-glycerol 3-phosphate → PPi + H+ + CDP-1,2-dioctadec-11-enoylglycerol  (cytosol)
   Genes: bin9_IDBA_re-assembly_contigs.fa_assembly.RAST.CDS.1405_mRNA and bin9_IDBA_re-assembly_contigs.fa_assembly.RAST.CDS.1405

28. sn-Glycero-3-phosphoethanolamine glycerophosphohydrolase, EC 3.1.4.2, 3.1.4.46
   H2O + Glycerophosphoethanolamine → H+ + Glycerol-3-phosphate + Aminoethanol  (cytosol)
   Genes: bin9_IDBA_re-assembly_contigs.fa_assembly.RAST.CDS.1022_mRNA and bin9_IDBA_re-assembly_contigs.fa_assembly.RAST.CDS.1022

29. 1-octadecanoyl-sn-glycerol 3-phosphate O-acyltransferase (n-C18:0), EC 2.3.1.51
   2 H+ + Octadecanoyl-ACP + 1-octadecanoyl-sn-glycerol 3-phosphate → ACP + 1,2-dioctadecanoyl-sn-glycerol 3-phosphate  (cytosol)
   Genes: bin9_IDBA_re-assembly_contigs.fa_assembly.RAST.CDS.1845

30. CDP-diacylglycerol synthetase (n-C18:0), EC 2.7.7.41
   CTP + 1,2-dioctadecanoyl-sn-glycerol 3-phosphate → PPi + H+ + CDP-1,2-dioctadecanoylglycerol  (cytosol)
   Genes: bin9_IDBA_re-assembly_contigs.fa_assembly.RAST.CDS.1405_mRNA and bin9_IDBA_re-assembly_contigs.fa_assembly.RAST.CDS.1405

31. Phosphatidate phosphatase (n-C18:0), EC 3.1.3.4
   H2O + 1,2-dioctadecanoyl-sn-glycerol 3-phosphate → Phosphate + H+ + 1,2-Diacyl-sn-glycerol dioctadecanoyl  (cytosol)

32. 1-hexadec-7-enoyl-sn-glycerol 3-phosphate O-acyltransferase (n-C16:1), EC 2.3.1.51
   H+ + Hexadecenoyl-ACP + 1-hexadec-9-enoyl-sn-glycerol 3-phosphate → ACP + 1,2-dihexadec-9-enoyl-sn-glycerol 3-phosphate  (cytosol)
   Genes: bin9_IDBA_re-assembly_contigs.fa_assembly.RAST.CDS.1845

33. CDP-diacylglycerol synthetase (n-C16:1), EC 2.7.7.41
   CTP + 1,2-dihexadec-9-enoyl-sn-glycerol 3-phosphate → PPi + H+ + CDP-1,2-dihexadec-9-enoylglycerol  (cytosol)
   Genes: bin9_IDBA_re-assembly_contigs.fa_assembly.RAST.CDS.1405_mRNA and bin9_IDBA_re-assembly_contigs.fa_assembly.RAST.CDS.1405

34. sn-Glycerol-3-phosphate:NAD+ 2-oxidoreductase, EC 1.1.1.94, 1.1.1.8
   NADH + H+ + Glycerone-phosphate → NAD + Glycerol-3-phosphate  (cytosol)

Genes: bin9_IDBA_re-assembly_contigs.fa_assembly.RAST.CDS.1845, bin9_IDBA_re-assembly_contigs.fa_assembly.RAST.CDS.1803_mRNA, bin9_IDBA_re-assembly_contigs.fa_assembly.RAST.CDS.1803, bin9_IDBA_re-assembly_contigs.fa_assembly.RAST.CDS.1405_mRNA, bin9_IDBA_re-assembly_contigs.fa_assembly.RAST.CDS.1405, bin9_IDBA_re-assembly_contigs.fa_assembly.RAST.CDS.1022_mRNA, bin9_IDBA_re-assembly_contigs.fa_assembly.RAST.CDS.1022, bin9_IDBA_re-assembly_contigs.fa_assembly.RAST.CDS.3, bin9_IDBA_re-assembly_contigs.fa_assembly.RAST.CDS.3_mRNA, bin9_IDBA_re-assembly_contigs.fa_assembly.RAST.CDS.403_mRNA, bin9_IDBA_re-assembly_contigs.fa_assembly.RAST.CDS.403